# Metabolic pathways - Catenovulum adriaticum (part 6 of 7)
KEGG pathway catt01100
Organism: Catenovulum adriaticum (Prokaryotes > Bacteria > other Gammaproteobacteria > Catenovulum)
Projected from a reference pathway through KEGG orthologs, so not all of it need apply to this organism.

Further reactions
L-Cystine <=> Thiocysteine. L-Cystine + H2O <=> Pyruvate + Ammonia + Thiocysteine (R02408, EC 4.4.1.13). Catalysed by cysteine-S-conjugate beta-lyase: OLW01_09195.
L-Cysteate <=> 3-Sulfopyruvate. L-Cysteate + 2-Oxoglutarate <=> 3-Sulfopyruvate + L-Glutamate (R02433, EC 2.6.1.1). Catalysed by aspartate aminotransferase: OLW01_07050.
D-Alanine <=> D-Alanyl-D-alanine. ATP + 2 D-Alanine <=> ADP + Orthophosphate + D-Alanyl-D-alanine (R01150, EC 6.3.2.4). Catalysed by D-alanine-D-alanine ligase: OLW01_10895.
Pyruvate <=> Acetate. Pyruvate + Ubiquinone + H2O <=> Acetate + Ubiquinol + CO2 (R03145, EC 1.2.5.1). Catalysed by pyruvate dehydrogenase (quinone): OLW01_15145.
3-Sulfinylpyruvate <=> 3-Sulfino-L-alanine. 3-Sulfino-L-alanine + 2-Oxoglutarate <=> 3-Sulfinylpyruvate + L-Glutamate (R02619, EC 2.6.1.1). Catalysed by aspartate aminotransferase: OLW01_07050.
L-Cysteine + [Enzyme]-cysteine <=> [Enzyme]-S-sulfanylcysteine. [Enzyme]-cysteine + L-Cysteine <=> [Enzyme]-S-sulfanylcysteine + L-Alanine (R07460, EC 2.8.1.7). Catalysed by cysteine desulfurase: OLW01_07430.
Mercaptopyruvate <=> L-Cysteine. L-Cysteine + 2-Oxoglutarate <=> Mercaptopyruvate + Glutamate (R00896, EC 2.6.1.1). Catalysed by aspartate aminotransferase: OLW01_07050.
Methylglyoxal <=> Hydroxyacetone. Methylglyoxal + NADPH + H+ <=> Hydroxyacetone + NADP+ (R02528, EC 1.1.1.-). Catalysed by NADP-dependent alcohol dehydrogenase: OLW01_01260.
Phosphoenolpyruvate <=> Pyruvate. Nucleoside triphosphate + Pyruvate <=> NDP + Phosphoenolpyruvate (R02320, EC 2.7.1.40). Catalysed by pyruvate kinase: pyk.
Oxaloacetate <=> L-Aspartate. L-Aspartate + H2O + Oxygen <=> Oxaloacetate + Ammonia + Hydrogen peroxide (R00357, EC 1.4.3.16). Catalysed by L-aspartate oxidase: nadB.
Oxaloacetate <=> Pyruvate. Oxaloacetate + 2 Sodium cation <=> Pyruvate + CO2 + 2 Sodium cation (R12212, EC 7.2.4.2). Catalysed by oxaloacetate decarboxylase (Na+ extruding) subunit alpha: oadA (OLW01_09395); oxaloacetate decarboxylase (Na+ extruding) subunit gamma: OLW01_09400; carboxybiotin decarboxylase: OLW01_09390.
Glyoxylate <=> Glycolate. Glycolate + NAD+ <=> Glyoxylate + NADH + H+ (R00717, EC 1.1.1.29). Catalysed by glycerate dehydrogenase: OLW01_16235.
2-Oxoglutarate <=> Succinyl-CoA. 2-Oxoglutarate + CoA + NAD+ <=> Succinyl-CoA + CO2 + NADH + H+ (R08549, EC 1.2.1.105). Catalysed by 2-oxoglutarate dehydrogenase E1 component: sucA; dihydrolipoyl dehydrogenase: lpdA; 2-oxoglutarate dehydrogenase E2 component (dihydrolipoamide succinyltransferase): odhB.
2-Methylprop-2-enoyl-CoA <=> (S)-3-Hydroxyisobutyryl-CoA. 2-Methylprop-2-enoyl-CoA + H2O <=> (S)-3-Hydroxyisobutyryl-CoA (R04224, EC 4.2.1.17). Catalysed by 3-hydroxyacyl-CoA dehydrogenase / enoyl-CoA hydratase / 3-hydroxybutyryl-CoA epimerase: fadJ; 3-hydroxyacyl-CoA dehydrogenase / enoyl-CoA hydratase / 3-hydroxybutyryl-CoA epimerase / enoyl-CoA isomerase: fadB.
(9Z,12Z,15Z)-Octadecatrienoic acid <=> Phosphatidylcholine. Phosphatidylcholine + H2O <=> 1-Acyl-sn-glycero-3-phosphocholine + (9Z,12Z,15Z)-Octadecatrienoic acid (R07859, EC 3.1.1.4). Catalysed by phospholipase A1/A2: OLW01_09820.
(9Z,12Z,15Z)-Octadecatrienoic acid <=> Phosphatidylcholine. Phosphatidylcholine + H2O <=> 2-Acyl-sn-glycero-3-phosphocholine + (9Z,12Z,15Z)-Octadecatrienoic acid (R07860, EC 3.1.1.32). Catalysed by phospholipase A1/A2: OLW01_09820.
Mandelonitrile <=> Prunasin. Prunasin + H2O <=> Mandelonitrile + D-Glucose (R02558, EC 3.2.1.21). Catalysed by beta-glucosidase: OLW01_03020, OLW01_17260.
Prunasin <=> Amygdalin. Prunasin + D-Glucose <=> Amygdalin + H2O (R02985, EC 3.2.1.21). Catalysed by beta-glucosidase: OLW01_03020, OLW01_17260.
Quercetin <=> Isoquercitrin. Isoquercitrin + H2O <=> Quercetin + beta-D-Glucose (R13065, EC 3.2.1.21). Catalysed by beta-glucosidase: OLW01_03020, OLW01_17260.
Itaconate <=> Itaconyl-CoA. ATP + Itaconate + CoA <=> ADP + Orthophosphate + Itaconyl-CoA (R02404, EC 6.2.1.5). Catalysed by succinyl-CoA synthetase alpha subunit: sucD; succinyl-CoA synthetase beta subunit: sucC.
D-Ribulose 5-phosphate <=> D-Ribulose. ATP + D-Ribulose <=> ADP + D-Ribulose 5-phosphate (R01526, EC 2.7.1.16). Catalysed by L-ribulokinase: OLW01_15595.
GTP <=> GMP. GTP + H2O <=> GMP + Diphosphate (R00426, EC 3.6.1.9). Catalysed by nucleoside triphosphate diphosphatase: mazG.
GTP <=> Guanosine 3'-diphosphate 5'-triphosphate. ATP + GTP <=> AMP + Guanosine 3'-diphosphate 5'-triphosphate (R00429, EC 2.7.6.5). Catalysed by GTP pyrophosphokinase: relA (OLW01_10285); GTP diphosphokinase / guanosine-3',5'-bis(diphosphate) 3'-diphosphatase: spoT (OLW01_13455).
Guanosine 3'-diphosphate 5'-triphosphate <=> Guanosine 3',5'-bis(diphosphate). Guanosine 3'-diphosphate 5'-triphosphate + H2O <=> Guanosine 3',5'-bis(diphosphate) + Orthophosphate (R03409, EC 3.6.1.11, 3.6.1.40). Catalysed by exopolyphosphatase / guanosine-5'-triphosphate,3'-diphosphate pyrophosphatase: gppA (OLW01_00815), ppx (OLW01_08470).
Guanosine 3',5'-bis(diphosphate) <=> GDP. Guanosine 3',5'-bis(diphosphate) + H2O <=> GDP + Diphosphate (R00336, EC 3.1.7.2). Catalysed by GTP diphosphokinase / guanosine-3',5'-bis(diphosphate) 3'-diphosphatase: spoT.
GDP <=> GTP. GTP + Pyruvate <=> GDP + Phosphoenolpyruvate (R00430, EC 2.7.1.40). Catalysed by pyruvate kinase: pyk.
Xanthosine 5'-phosphate <=> Xanthosine. Xanthosine 5'-phosphate + H2O <=> Xanthosine + Orthophosphate (R02719, EC 3.1.3.5). Catalysed by 5'-nucleotidase: OLW01_12170; 5'/3'-nucleotidase: surE.
Xanthosine <=> Xanthine. Xanthosine + Orthophosphate <=> Xanthine + alpha-D-Ribose 1-phosphate (R02297, EC 2.4.2.1). Catalysed by purine/pyrimidine-nucleoside phosphorylase: OLW01_05615, OLW01_05805.
dGTP <=> dGMP. dGTP + H2O <=> dGMP + Diphosphate (R01855, EC 3.6.1.-). Catalysed by XTP/dITP diphosphohydrolase: rdgB (OLW01_17465).
Deoxyguanosine <=> dGMP. dGMP + H2O <=> Deoxyguanosine + Orthophosphate (R01968, EC 3.1.3.5, 3.1.3.89). Catalysed by 5'-nucleotidase: OLW01_12170; 5'/3'-nucleotidase: surE; 5'-deoxynucleotidase: yfbR (OLW01_04105).
Dihydrofolate <=> Folate. Dihydrofolate + NAD+ <=> Folate + NADH + H+ (R02235, EC 1.5.1.3). Catalysed by dihydrofolate reductase: folA.
Folate <=> Tetrahydrofolate. Tetrahydrofolate + 2 NAD+ <=> Folate + 2 NADH + 2 H+ (R00937, EC 1.5.1.3). Catalysed by dihydrofolate reductase: folA.
Tetrahydrofolate <=> 10-Formyltetrahydrofolate. 10-Formyltetrahydrofolate + H2O <=> Formate + Tetrahydrofolate (R00944, EC 3.5.1.10). Catalysed by formyltetrahydrofolate deformylase: purU (OLW01_11635).
Folinic acid <=> 5,10-Methenyltetrahydrofolate. ATP + Folinic acid + H+ <=> ADP + Orthophosphate + 5,10-Methenyltetrahydrofolate (R02301, EC 6.3.3.2). Catalysed by 5-formyltetrahydrofolate cyclo-ligase: OLW01_02655.
Tetrahydrofolate <=> 10-Formyltetrahydrofolate. L-Methionyl-tRNA + 10-Formyltetrahydrofolate <=> Tetrahydrofolate + N-Formylmethionyl-tRNA (R03940, EC 2.1.2.9). Catalysed by methionyl-tRNA formyltransferase: fmt (OLW01_00290).
Tetrahydrofolate <=> 5,10-Methenyltetrahydrofolate. 5'-Phosphoribosylglycinamide + 5,10-Methenyltetrahydrofolate + H2O <=> 5'-Phosphoribosyl-N-formylglycinamide + Tetrahydrofolate (R04326, EC 2.1.2.2). Catalysed by phosphoribosylglycinamide formyltransferase 1: purN.
Folate <=> Tetrahydrofolate. Tetrahydrofolate + 2 NADP+ <=> Folate + 2 NADPH + 2 H+ (R00940, EC 1.5.1.3). Catalysed by dihydrofolate reductase: folA.
Dihydrofolate <=> Folate. Dihydrofolate + NADP+ <=> Folate + NADPH + H+ (R02236, EC 1.5.1.3). Catalysed by dihydrofolate reductase: folA.
L-Methionine <=> Methanethiol. O-Acetyl-L-homoserine + Methanethiol <=> L-Methionine + Acetate (R00651, EC 2.5.1.49). Catalysed by O-acetylhomoserine (thiol)-lyase: OLW01_11245, OLW01_13435, OLW01_13440.
Thiosulfate <=> Sulfite. Thiosulfate + Cyanide ion <=> Sulfite + Thiocyanate (R01931, EC 2.8.1.1). Catalysed by thiosulfate sulfurtransferase: glpE (OLW01_11760).
P1,P4-Bis(5'-adenosyl)tetraphosphate <=> ADP. P1,P4-Bis(5'-adenosyl)tetraphosphate + H2O <=> 2 ADP (R00125, EC 3.6.1.41). Catalysed by bis(5'-nucleosyl)-tetraphosphatase (symmetrical): OLW01_00765.
AMP <=> Adenine. AMP + H2O <=> Adenine + D-Ribose 5-phosphate (R00182, EC 3.2.2.4). Catalysed by pyrimidine/purine-5'-nucleotide nucleosidase: ppnN (OLW01_03495).
Adenosine <=> Adenine. Adenosine + Orthophosphate <=> Adenine + alpha-D-Ribose 1-phosphate (R01561, EC 2.4.2.1). Catalysed by purine-nucleoside/S-methyl-5'-thioadenosine phosphorylase / adenosine deaminase: pgeF; purine/pyrimidine-nucleoside phosphorylase: OLW01_05615, OLW01_05805.
AMP <=> Adenine. AMP + Diphosphate <=> Adenine + 5-Phospho-alpha-D-ribose 1-diphosphate (R00190, EC 2.4.2.7). Catalysed by adenine phosphoribosyltransferase: apt (OLW01_04440).
ATP <=> AMP. ATP + H2O <=> AMP + Diphosphate (R00087, EC 3.6.1.9). Catalysed by nucleoside triphosphate diphosphatase: mazG.
dATP <=> dADP. dATP + Pyruvate <=> dADP + Phosphoenolpyruvate (R01138, EC 2.7.1.40). Catalysed by pyruvate kinase: pyk.
dADP <=> dAMP. ATP + dAMP <=> ADP + dADP (R01547, EC 2.7.4.3). Catalysed by adenylate kinase: adk.
dAMP <=> Deoxyadenosine. dAMP + H2O <=> Deoxyadenosine + Orthophosphate (R02088, EC 3.1.3.5, 3.1.3.89). Catalysed by 5'-nucleotidase: OLW01_12170; 5'/3'-nucleotidase: surE; 5'-deoxynucleotidase: yfbR.
Cob(I)yrinate a,c diamide <=> Adenosyl cobyrinate a,c diamide. Cob(I)yrinate a,c diamide + ATP <=> Adenosyl cobyrinate a,c diamide + Triphosphate (R05220, EC 2.5.1.17). Catalysed by cob(I)alamin adenosyltransferase: cobO.
1-(5'-Phosphoribosyl)-5-amino-4-imidazolecarboxamide <=> 5-Amino-4-imidazolecarboxyamide. 1-(5'-Phosphoribosyl)-5-amino-4-imidazolecarboxamide + Diphosphate <=> 5-Amino-4-imidazolecarboxyamide + 5-Phospho-alpha-D-ribose 1-diphosphate (R04378, EC 2.4.2.7). Catalysed by adenine phosphoribosyltransferase: apt.
Dimethylallyl diphosphate <=> tRNA containing 6-isopentenyladenosine. Dimethylallyl diphosphate + tRNA adenine <=> Diphosphate + tRNA containing 6-isopentenyladenosine (R01122, EC 2.5.1.75). Catalysed by tRNA dimethylallyltransferase: miaA (OLW01_12350).
3-Methyl-2-oxobutanoic acid <=> L-Valine. L-Valine + Pyruvate <=> 3-Methyl-2-oxobutanoic acid + L-Alanine (R01215, EC 2.6.1.66). Catalysed by valine--pyruvate aminotransferase: OLW01_07190; alanine-synthesizing transaminase: OLW01_04110.
alpha-D-Glucose <=> D-Fructose (R00878, EC 5.3.1.5). Catalysed by xylose isomerase: xylA (OLW01_08050).
D-Fructose <=> D-Fructose 6-phosphate. ATP + D-Fructose <=> ADP + D-Fructose 6-phosphate (R00760, EC 2.7.1.4). Catalysed by fructokinase: OLW01_14730.
D-Fructose 1-phosphate <=> Glycerone phosphate. D-Fructose 1-phosphate <=> Glycerone phosphate + D-Glyceraldehyde (R02568, EC 4.1.2.13). Catalysed by fructose-bisphosphate aldolase, class II: fbaA.
alpha-D-Glucose <=> beta-D-Glucose (R01602, EC 5.1.3.3). Catalysed by aldose 1-epimerase: OLW01_07270, OLW01_14945, OLW01_15625, OLW01_15670, OLW01_15995, OLW01_17960.
beta-D-Glucose <=> beta-D-Glucose 6-phosphate. ATP + beta-D-Glucose <=> ADP + beta-D-Glucose 6-phosphate (R01600, EC 2.7.1.2). Catalysed by glucokinase: OLW01_07865.
CTP <=> CMP. CTP + H2O <=> CMP + Diphosphate (R00515, EC 3.6.1.9, 3.6.1.-). Catalysed by nucleoside triphosphate diphosphatase: mazG; nucleoside triphosphate pyrophosphatase: OLW01_12655.
CMP <=> Cytosine. CMP + H2O <=> Cytosine + D-Ribose 5-phosphate (R00510, EC 3.2.2.10). Catalysed by pyrimidine/purine-5'-nucleotide nucleosidase: ppnN.
CMP <=> Cytidine. CMP + H2O <=> Cytidine + Orthophosphate (R00511, EC 3.1.3.5). Catalysed by 5'-nucleotidase: OLW01_12170; 5'/3'-nucleotidase: surE.
Cytidine <=> Cytosine. Cytidine + Orthophosphate <=> Cytosine + alpha-D-Ribose 1-phosphate (R02296, EC 2.4.2.2). Catalysed by purine/pyrimidine-nucleoside phosphorylase: OLW01_05615, OLW01_05805.
CDP <=> CMP. ATP + CMP <=> ADP + CDP (R00512, EC 2.7.4.25). Catalysed by CMP/dCMP kinase: cmk (OLW01_06420).
dCTP <=> dUTP. dCTP + H2O <=> dUTP + Ammonia (R02325, EC 3.5.4.13). Catalysed by dCTP deaminase: dcd (OLW01_06665).
dUDP <=> dUMP. ATP + dUMP <=> ADP + dUDP (R02098, EC 2.7.4.9). Catalysed by dTMP kinase: tmk.
Glutaconyl-1-CoA <=> Crotonoyl-CoA. Glutaconyl-1-CoA <=> Crotonoyl-CoA + CO2 (R03028, EC 1.3.8.6, 7.2.4.5). Catalysed by carboxybiotin decarboxylase: OLW01_09390.
L-Serine <=> 5,10-Methylenetetrahydromethanopterin. L-Serine + 5,6,7,8-Tetrahydromethanopterin <=> 5,10-Methylenetetrahydromethanopterin + Glycine + H2O (R09099, EC 2.1.2.1). Catalysed by glycine hydroxymethyltransferase: OLW01_06100.
N-Acetyl-D-glucosamine <=> N-Acetyl-alpha-D-glucosamine 1-phosphate. N-Acetyl-D-glucosamine + ATP <=> N-Acetyl-alpha-D-glucosamine 1-phosphate + ADP (R08968, EC 2.7.1.162, 2.7.1.-). Catalysed by N-acetylmuramate 1-kinase: OLW01_00735.
Chitobiose <=> N-Acetyl-D-glucosamine. Chitobiose + H2O <=> 2 N-Acetyl-D-glucosamine (R00022, EC 3.2.1.52). Catalysed by beta-N-acetylhexosaminidase: nagZ (OLW01_07300).
Uroporphyrinogen I <=> Coproporphyrinogen I. Uroporphyrinogen I <=> Coproporphyrinogen I + 4 CO2 (R04972, EC 4.1.1.37). Catalysed by uroporphyrinogen decarboxylase: hemE.
Heme <=> Heme O. Heme + H2O + trans,trans-Farnesyl diphosphate <=> Heme O + Diphosphate (R07411, EC 2.5.1.141). Catalysed by heme o synthase: cyoE (OLW01_12450).
Heme O <=> Heme A. Heme O + H2O + 2 Acceptor <=> Heme A + 2 Reduced acceptor (R07412, EC 1.17.99.9). Catalysed by heme a synthase: OLW01_12455.
Hydroxyproline <=> L-1-Pyrroline-3-hydroxy-5-carboxylate. Hydroxyproline + NAD+ <=> L-1-Pyrroline-3-hydroxy-5-carboxylate + NADH + H+ (R03291, EC 1.5.1.2). Catalysed by pyrroline-5-carboxylate reductase: proC.
Hydroxyproline <=> L-1-Pyrroline-3-hydroxy-5-carboxylate. Hydroxyproline + NADP+ <=> L-1-Pyrroline-3-hydroxy-5-carboxylate + NADPH + H+ (R03293, EC 1.5.1.2). Catalysed by pyrroline-5-carboxylate reductase: proC.
alpha-D-Ribose 1-phosphate <=> D-Ribose 5-phosphate (R01057, EC 5.4.2.2). Catalysed by phosphoglucomutase: pgm; phosphomannomutase / phosphoglucomutase: OLW01_01920.
UMP <=> UTP. UTP + H2O <=> UMP + Diphosphate (R00662, EC 3.6.1.9, 3.6.1.-). Catalysed by nucleoside triphosphate diphosphatase: mazG; nucleoside triphosphate pyrophosphatase: OLW01_12655; UTP pyrophosphatase: OLW01_13775.
UMP <=> Uridine. UMP + H2O <=> Uridine + Orthophosphate (R00963, EC 3.1.3.5). Catalysed by 5'-nucleotidase: OLW01_12170; 5'/3'-nucleotidase: surE.
UMP <=> Uracil. UMP + Diphosphate <=> Uracil + 5-Phospho-alpha-D-ribose 1-diphosphate (R00966, EC 2.4.2.9). Catalysed by uracil phosphoribosyltransferase: upp (OLW01_16510).
UMP <=> Uracil. UMP + H2O <=> Uracil + D-Ribose 5-phosphate (R12955, EC 3.2.2.10). Catalysed by pyrimidine/purine-5'-nucleotide nucleosidase: ppnN.
Thiamin diphosphate <=> Thiamin monophosphate. Thiamin diphosphate + H2O <=> Thiamin monophosphate + Orthophosphate (R00615, EC 3.6.1.-). Catalysed by ribosome biogenesis GTPase / thiamine phosphate phosphatase: rsgA.
Thiamin diphosphate <=> Thiamin triphosphate. Thiamin diphosphate + ADP <=> Thiamin triphosphate + AMP (R11319, EC 2.7.4.3). Catalysed by adenylate kinase: adk.
Inositol 1-phosphate <=> myo-Inositol. Inositol 1-phosphate + H2O <=> myo-Inositol + Orthophosphate (R01185, EC 3.1.3.25). Catalysed by myo-inositol-1(or 4)-monophosphatase: suhB.
Menaquinone <=> Menaquinol. Menaquinone + H+ + NADH <=> Menaquinol + NAD+ (R02964, EC 1.6.5.2). Catalysed by NAD(P)H dehydrogenase (quinone): wrbA (OLW01_07785).
2-Polyprenyl-6-methoxy-1,4-benzoquinone <=> 2-Polyprenyl-3-methyl-6-methoxy-1,4-benzoquinone. 2-Polyprenyl-6-methoxy-1,4-benzoquinone + S-Adenosyl-L-methionine <=> 2-Polyprenyl-3-methyl-6-methoxy-1,4-benzoquinone + S-Adenosyl-L-homocysteine (R08774). Catalysed by demethylmenaquinone methyltransferase / 2-methoxy-6-polyprenyl-1,4-benzoquinol methylase: ubiE.
Links Ubiquinol and Ubiquinone. 2 Ubiquinol + Oxygen + 4 H+ <=> 2 Ubiquinone + 2 H2O + 4 H+ (R11325, EC 7.1.1.7). Catalysed by cytochrome bd ubiquinol oxidase subunit I: OLW01_13690; cytochrome bd ubiquinol oxidase subunit II: cydB (OLW01_13685).
Carboxynorspermidine <=> Norspermidine. Carboxynorspermidine <=> Norspermidine + CO2 (R09082, EC 4.1.1.96). Catalysed by carboxynorspermidine decarboxylase: nspC (OLW01_17395).
meso-2,6-Diaminoheptanedioate <=> UDP-N-acetylmuramoyl-L-alanyl-gamma-D-glutamyl-meso-2,6-diaminopimelate. ATP + UDP-N-acetylmuramoyl-L-alanyl-D-glutamate + meso-2,6-Diaminoheptanedioate <=> ADP + Orthophosphate + UDP-N-acetylmuramoyl-L-alanyl-gamma-D-glutamyl-meso-2,6-diaminopimelate (R02788, EC 6.3.2.13). Catalysed by UDP-N-acetylmuramoyl-L-alanyl-D-glutamate--2,6-diaminopimelate ligase: OLW01_10925.
UDP-N-acetylmuramoyl-L-alanyl-gamma-D-glutamyl-meso-2,6-diaminopimelate <=> UDP-N-acetylmuramoyl-L-alanyl-D-glutamyl-6-carboxy-L-lysyl-D-alanyl-D-alanine. ATP + UDP-N-acetylmuramoyl-L-alanyl-gamma-D-glutamyl-meso-2,6-diaminopimelate + D-Alanyl-D-alanine <=> ADP + Orthophosphate + UDP-N-acetylmuramoyl-L-alanyl-D-glutamyl-6-carboxy-L-lysyl-D-alanyl-D-alanine (R04617, EC 6.3.2.10). Catalysed by UDP-N-acetylmuramoyl-tripeptide--D-alanyl-D-alanine ligase: murF (OLW01_10920).
UDP-N-acetylmuramoyl-L-alanyl-D-glutamyl-6-carboxy-L-lysyl-D-alanyl-D-alanine <=> Undecaprenyl-diphospho-N-acetylmuramoyl-L-alanyl-D-glutamyl-meso-2,6-diaminopimeloyl-D-alanyl-D-alanine. UDP-N-acetylmuramoyl-L-alanyl-D-glutamyl-6-carboxy-L-lysyl-D-alanyl-D-alanine + di-trans,poly-cis-Undecaprenyl phosphate <=> UMP + Undecaprenyl-diphospho-N-acetylmuramoyl-L-alanyl-D-glutamyl-meso-2,6-diaminopimeloyl-D-alanyl-D-alanine (R05630, EC 2.7.8.13). Catalysed by phospho-N-acetylmuramoyl-pentapeptide-transferase: mraY (OLW01_10915).
Undecaprenyl-diphospho-N-acetylmuramoyl-L-alanyl-D-glutamyl-meso-2,6-diaminopimeloyl-D-alanyl-D-alanine <=> Undecaprenyl-diphospho-N-acetylmuramoyl-(N-acetylglucosamine)-L-alanyl-D-glutamyl-meso-2,6-diaminopimeloyl-D-alanyl-D-alanine. Undecaprenyl-diphospho-N-acetylmuramoyl-L-alanyl-D-glutamyl-meso-2,6-diaminopimeloyl-D-alanyl-D-alanine + UDP-N-acetyl-alpha-D-glucosamine <=> Undecaprenyl-diphospho-N-acetylmuramoyl-(N-acetylglucosamine)-L-alanyl-D-glutamyl-meso-2,6-diaminopimeloyl-D-alanyl-D-alanine + UDP (R05032, EC 2.4.1.227). Catalysed by UDP-N-acetylglucosamine--N-acetylmuramyl-(pentapeptide) pyrophosphoryl-undecaprenol N-acetylglucosamine transferase: murG (OLW01_10905).
UDP-glucose <=> D-Glucose 1-phosphate. UDP-glucose + H2O <=> UMP + D-Glucose 1-phosphate (R00287, EC 3.6.1.9). Catalysed by nucleoside triphosphate diphosphatase: mazG.
Sucrose <=> D-Glucose + D-Fructose. Sucrose + H2O <=> D-Fructose + D-Glucose (R00801, EC 3.2.1.20). Catalysed by alpha-glucosidase: OLW01_07440.
Sucrose <=> D-Fructose. Sucrose + Amylose <=> D-Fructose + Amylose (R01823, EC 2.4.1.4). Catalysed by amylosucrase: OLW01_14640.
UDP-glucose <=> Cellulose. UDP-glucose + Cellulose <=> UDP + Cellulose (R02889, EC 2.4.1.12). Catalysed by cellulose synthase (UDP-forming): bcsA (OLW01_17220).
Cellobiose <=> D-Glucose. Cellobiose + H2O <=> 2 D-Glucose (R00306, EC 3.2.1.21). Catalysed by beta-glucosidase: OLW01_03020, OLW01_17260.
Cellodextrin <=> Cellobiose. Cellodextrin + (n-2) H2O <=> (n-2) D-Glucose + Cellobiose (R02887, EC 3.2.1.21). Catalysed by beta-glucosidase: OLW01_03020, OLW01_17260.
beta-D-Glucoside <=> D-Glucose. beta-D-Glucoside + H2O <=> D-Glucose + ROH (R03527, EC 3.2.1.21). Catalysed by beta-glucosidase: OLW01_03020, OLW01_17260.
L-Arabinose <=> L-Ribulose (R01761, EC 5.3.1.4). Catalysed by L-arabinose isomerase: araA (OLW01_15585).
O-Succinyl-L-homoserine <=> 2-Oxobutanoate. O-Succinyl-L-homoserine + H2O <=> 2-Oxobutanoate + Succinate + Ammonia (R00999, EC 2.5.1.48). Catalysed by cystathionine gamma-synthase: metB.
O-Succinyl-L-homoserine <=> L-Homocysteine. O-Succinyl-L-homoserine + Hydrogen sulfide <=> L-Homocysteine + Succinate (R01288, EC 2.5.1.48). Catalysed by cystathionine gamma-synthase: metB.
3-Hydroxyanthranilate <=> Cinnavalininate. 2 3-Hydroxyanthranilate + 4 Oxygen <=> Cinnavalininate + 2 Superoxide + 2 Hydrogen peroxide + 2 H+ (R02670, EC 1.11.1.6). Catalysed by catalase: OLW01_00920.
Nicotinate D-ribonucleotide <=> Deamino-NAD+. Deamino-NAD+ + H2O <=> AMP + Nicotinate D-ribonucleotide (R03004, EC 3.6.1.22, 3.6.1.9). Catalysed by NAD+ diphosphatase: nudC (OLW01_12560); nucleoside triphosphate diphosphatase: mazG.
Nicotinate D-ribonucleotide <=> Nicotinate D-ribonucleoside. Nicotinate D-ribonucleotide + H2O <=> Nicotinate D-ribonucleoside + Orthophosphate (R03346, EC 3.1.3.5). Catalysed by 5'-nucleotidase: OLW01_12170; 5'/3'-nucleotidase: surE.
NAD+ <=> NADP+. ATP + NAD+ <=> ADP + NADP+ (R00104, EC 2.7.1.23). Catalysed by NAD+ kinase: nadK (OLW01_04685).
NAD+ <=> NADP+. NADPH + NAD+ <=> NADP+ + NADH (R00112, EC 1.6.1.1). Catalysed by NAD(P) transhydrogenase: sthA (OLW01_12550).
dGDP <=> dGTP. dGTP + Pyruvate <=> dGDP + Phosphoenolpyruvate (R01858, EC 2.7.1.40). Catalysed by pyruvate kinase: pyk.
dGDP <=> dGMP. ATP + dGMP <=> ADP + dGDP (R02090, EC 2.7.4.8). Catalysed by guanylate kinase: gmk.
dCDP <=> dCMP. ATP + dCMP <=> ADP + dCDP (R01665, EC 2.7.4.25). Catalysed by CMP/dCMP kinase: cmk.
L-Alanine <=> Pyruvate. L-Alanine + NAD+ + H2O <=> Pyruvate + Ammonia + NADH + H+ (R00396, EC 1.4.1.1). Catalysed by alanine dehydrogenase: ald (OLW01_02930).
L-Alanine <=> D-Alanine (R00401, EC 5.1.1.1). Catalysed by alanine racemase: alr (OLW01_03120).
Indole <=> L-Tryptophan. L-Serine + Indole <=> L-Tryptophan + H2O (R00674, EC 4.2.1.20). Catalysed by tryptophan synthase alpha chain: trpA; tryptophan synthase beta chain: trpB.
Pyridoxal phosphate <=> Pyridoxamine phosphate. Pyridoxamine phosphate + H2O + Oxygen <=> Pyridoxal phosphate + Ammonia + Hydrogen peroxide (R00277, EC 1.4.3.5). Catalysed by pyridoxamine 5'-phosphate oxidase: pdxH.
D-Gluconic acid <=> 6-Phospho-D-gluconate. ATP + D-Gluconic acid <=> ADP + 6-Phospho-D-gluconate (R01737, EC 2.7.1.12). Catalysed by gluconokinase: OLW01_16135.
2-Dehydro-3-deoxy-D-gluconate <=> (4S)-4,6-Dihydroxy-2,5-dioxohexanoate. 2-Dehydro-3-deoxy-D-gluconate + NAD+ <=> (4S)-4,6-Dihydroxy-2,5-dioxohexanoate + NADH + H+ (R01542, EC 1.1.1.127). Catalysed by 2-dehydro-3-deoxy-D-gluconate 5-dehydrogenase: OLW01_16090, OLW01_16355.
O-Phospho-L-serine <=> L-Cysteine. O-Phospho-L-serine + Hydrogen sulfide <=> L-Cysteine + Orthophosphate (R07274, EC 2.5.1.47). Catalysed by cysteine synthase: cysK.
Thymine <=> Thymidine. Thymidine + Orthophosphate <=> Thymine + 2-Deoxy-D-ribose 1-phosphate (R01570, EC 2.4.2.2). Catalysed by purine/pyrimidine-nucleoside phosphorylase: OLW01_05615, OLW01_05805.
dTTP <=> dTMP. dTTP + H2O <=> dTMP + Diphosphate (R11323, EC 3.6.1.9, 3.6.1.-). Catalysed by nucleoside triphosphate diphosphatase: mazG; nucleoside triphosphate pyrophosphatase: OLW01_12655.
dTMP <=> Thymine. dTMP + H2O <=> Thymine + 2-Deoxy-D-ribose 1-phosphate (R12956, EC 3.2.2.10). Catalysed by pyrimidine/purine-5'-nucleotide nucleosidase: ppnN.
Thymidine <=> dTMP. dTMP + H2O <=> Thymidine + Orthophosphate (R01569, EC 3.1.3.5, 3.1.3.89). Catalysed by 5'-nucleotidase: OLW01_12170; 5'/3'-nucleotidase: surE; 5'-deoxynucleotidase: yfbR.
7,8-Diaminononanoate <=> 8-Amino-7-(carboxyamino)nonanoate. 7,8-Diaminononanoate + CO2 <=> 8-Amino-7-(carboxyamino)nonanoate (R12933, EC 6.3.3.3). Catalysed by dethiobiotin synthetase: bioD.
3-Hydroxypimeloyl-CoA <=> 3-Oxopimeloyl-CoA. 3-Hydroxypimeloyl-CoA + NAD+ <=> 3-Oxopimeloyl-CoA + NADH + H+ (R05305, EC 1.1.1.35). Catalysed by 3-hydroxyacyl-CoA dehydrogenase / enoyl-CoA hydratase / 3-hydroxybutyryl-CoA epimerase: fadJ; 3-hydroxyacyl-CoA dehydrogenase / enoyl-CoA hydratase / 3-hydroxybutyryl-CoA epimerase / enoyl-CoA isomerase: fadB.
3-Oxopimeloyl-CoA <=> Glutaryl-CoA. 3-Oxopimeloyl-CoA + CoA <=> Glutaryl-CoA + Acetyl-CoA (R05586, EC 2.3.1.16). Catalysed by acetyl-CoA acyltransferase: fadI, fadA.
Biotin <=> Biotinyl-5'-AMP. ATP + Biotin <=> Diphosphate + Biotinyl-5'-AMP (R01074, EC 6.3.4.15). Catalysed by BirA family transcriptional regulator, biotin operon repressor / biotin---[acetyl-CoA-carboxylase] ligase: birA (OLW01_02160).
Biotinyl-5'-AMP <=> Holo-[carboxylase]. Biotinyl-5'-AMP + Apo-[carboxylase] <=> AMP + Holo-[carboxylase] (R05145, EC 6.3.4.15). Catalysed by BirA family transcriptional regulator, biotin operon repressor / biotin---[acetyl-CoA-carboxylase] ligase: birA.
Urea <=> Urea-1-carboxylate. ATP + Urea + HCO3- <=> ADP + Orthophosphate + Urea-1-carboxylate (R00774, EC 6.3.4.6). Catalysed by urea/guanidine carboxylase: uca (OLW01_13730).
Urea-1-carboxylate <=> CO2. Urea-1-carboxylate + H2O <=> 2 CO2 + 2 Ammonia (R00005, EC 3.5.1.54). Catalysed by allophanate hydrolase: atzF (OLW01_13735).
Urea <=> HCO3-. Urea + 2 H2O <=> HCO3- + 2 Ammonia (R13420, EC 3.5.1.5). Catalysed by urease subunit alpha: ureC (OLW01_00995); urease subunit beta: OLW01_00990; urease subunit gamma: OLW01_00985.
HCO3- <=> CO2. HCO3- + H+ <=> CO2 + H2O (R10092, EC 4.2.1.1). Catalysed by carbonic anhydrase: OLW01_04280.
Maltose <=> D-Glucose. Maltose + H2O <=> 2 D-Glucose (R00028, EC 3.2.1.20). Catalysed by alpha-glucosidase: OLW01_07440.
Maltose <=> D-Glucose. Amylose + n D-Glucose <=> n Maltose (R05196, EC 2.4.1.25). Catalysed by 4-alpha-glucanotransferase: malQ.
4a-Hydroxytetrahydrobiopterin <=> Dihydrobiopterin. 4a-Hydroxytetrahydrobiopterin <=> Dihydrobiopterin + H2O (R04734, EC 4.2.1.96). Catalysed by 4a-hydroxytetrahydrobiopterin dehydratase: OLW01_10745.
Tetrahydrobiopterin <=> 7,8-Dihydrobiopterin. Tetrahydrobiopterin + NADP+ <=> 7,8-Dihydrobiopterin + NADPH + H+ (R11765, EC 1.5.1.3). Catalysed by dihydrofolate reductase: folA.
Naringenin <=> Naringenin 7-O-beta-D-glucoside. Naringenin 7-O-beta-D-glucoside + H2O <=> Naringenin + beta-D-Glucose (R13081, EC 3.2.1.21). Catalysed by beta-glucosidase: OLW01_03020, OLW01_17260.
(S)-4-Hydroxymandelonitrile <=> Dhurrin. Dhurrin + H2O <=> (S)-4-Hydroxymandelonitrile + beta-D-Glucose (R10035, EC 3.2.1.21). Catalysed by beta-glucosidase: OLW01_03020, OLW01_17260.
Reduced FMN <=> Prenylated FMNH2. Dimethylallyl phosphate + Reduced FMN <=> Prenylated FMNH2 + Orthophosphate (R11225, EC 2.5.1.129). Catalysed by flavin prenyltransferase: OLW01_04555.
L-Ribulose 5-phosphate <=> L-Ribulose. ATP + L-Ribulose <=> ADP + L-Ribulose 5-phosphate (R02439, EC 2.7.1.16). Catalysed by L-ribulokinase: OLW01_15595.
S-(Hydroxymethyl)glutathione <=> S-Formylglutathione. S-(Hydroxymethyl)glutathione + NAD+ <=> S-Formylglutathione + NADH + H+ (R06983, EC 1.1.1.284). Catalysed by S-(hydroxymethyl)glutathione dehydrogenase / alcohol dehydrogenase: OLW01_12595.
S-Formylglutathione <=> Formate. S-Formylglutathione + H2O <=> Formate + Glutathione (R00527, EC 3.1.2.12). Catalysed by S-formylglutathione hydrolase: fghA (OLW01_12600).
5-Oxoproline <=> L-Glutamate. ATP + 5-Oxoproline + 2 H2O <=> ADP + Orthophosphate + L-Glutamate (R00251, EC 3.5.2.9). Catalysed by 5-oxoprolinase (ATP-hydrolysing): OLW01_07725.
Propanoate <=> Propanoyl-CoA. ATP + Propanoate + CoA <=> AMP + Diphosphate + Propanoyl-CoA (R00925, EC 6.2.1.1). Catalysed by acetyl-CoA synthetase: acs.
Propanoate <=> Propanoyl phosphate. ATP + Propanoate <=> ADP + Propanoyl phosphate (R01353, EC 2.7.2.1). Catalysed by acetate kinase: OLW01_13540.
